Transport, Outer Membrane in Escherichia coli str. K-12 substr. MG1655
Subsystem of iML1515_duplicated-2 (brsynth/PINN-v2), a genome-scale metabolic model of Escherichia coli str. K-12 substr. MG1655. It holds 77 reactions and 27 genes.
The model file names no subsystems; reactions are grouped by the subsystem or pathway that their identifiers have in BiGG, VMH, KEGG or MetaCyc, so a group may be only a fragment of its pathway.

- Coprogen [extracellular space] + H+ [periplasm] -> Coprogen [periplasm] + H+ [cytosol]. Coprogen transport via ton system (extracellular), encoded by fhuE [b1102] and tonB [b1252] and exbD [b3005] and exbB [b3006].
- Maltose [extracellular space] -> Maltose [periplasm]. MaltoseMaltotriose transport via diffusion (extracellular to periplasm) irreversible, encoded by lamB [b4036].
- Fe(III)dicitrate [extracellular space] + H+ [periplasm] -> Fe(III)dicitrate [periplasm] + H+ [cytosol]. Ferric-dicitrate transport via ton system (extracellular), encoded by tonB [b1252] and exbD [b3005] and exbB [b3006] and fecA [b4291].
- Fe-enterobactin [extracellular space] + H+ [periplasm] -> Fe-enterobactin [periplasm] + H+ [cytosol]. Fe-enterobactin transport via ton system (extracellular), encoded by fepA [b0584] and tonB [b1252] and exbD [b3005] and exbB [b3006].
- Maltotriose [extracellular space] -> Maltotriose [periplasm]. Maltotriose transport via diffusion (extracellular to periplasm) irreversible, encoded by lamB [b4036].
- Maltotetraose [extracellular space] -> Maltotetraose [periplasm]. MaltotetraoseMaltotriose transport via diffusion (extracellular to periplasm) irreversible, encoded by lamB [b4036].
- Maltopentaose [extracellular space] -> Maltopentaose [periplasm]. MaltopentaoseMaltotriose transport via diffusion (extracellular to periplasm) irreversible, encoded by lamB [b4036].
- Aerobactin minus Fe3 [periplasm] + H+ [periplasm] -> Aerobactin minus Fe3 [extracellular space] + H+ [cytosol]. Aerobactin secretion (to extracellular), no gene assigned.
- Protoheme [periplasm] -> Protoheme [extracellular space]. Protoheme transport irreversible out via diffusion (periplasm to extracellular), no gene assigned.
- Dodecanoate (n-C12:0) [extracellular space] -> Dodecanoate (n-C12:0) [periplasm]. Fatty acid (dodecanoate) transport via facilitated irreversible diffusion (extracellular to periplasm), encoded by fadL [b2344].
- Tetradecanoate (n-C14:0) [extracellular space] -> Tetradecanoate (n-C14:0) [periplasm]. Tetradecanoate transport via facilitated irreversible diffusion (extracellular to periplasm), encoded by fadL [b2344].
- Hexadecanoate (n-C16:0) [extracellular space] -> Hexadecanoate (n-C16:0) [periplasm]. Hexadecanoate transport via facilitated irreversible diffusion (extracellular to periplasm), encoded by fadL [b2344].
- Octadecanoate (n-C18:0) [extracellular space] -> Octadecanoate (n-C18:0) [periplasm]. Octadecanoate transport via facilitated irreversible diffusion (extracellular to periplasm), encoded by fadL [b2344].
- Octadecenoate (n-C18:1) [extracellular space] -> Octadecenoate (n-C18:1) [periplasm]. Octadecenoate (n-C18:1) transport via facilitated irreversible diffusion (extracellular to periplasm), encoded by fadL [b2344].
- Ferrichrome [extracellular space] + H+ [periplasm] -> Ferrichrome [periplasm] + H+ [cytosol]. Ferrichrome transport via ton system (extracellular), encoded by tonB [b1252] and exbD [b3005] and exbB [b3006] and fhuA [b0150].
- Aerobactin [extracellular space] + H+ [periplasm] -> Aerobactin [periplasm] + H+ [cytosol]. Aerobactin transport via ton system (extracellular), no gene assigned.
- Fe(III)hydroxamate [extracellular space] + H+ [periplasm] -> Fe(III)hydroxamate [periplasm] + H+ [cytosol]. Fe(III)hydroxamine transport via ton system (extracellular), encoded by tonB [b1252] and exbD [b3005] and exbB [b3006] and fhuA [b0150].
- 1,4-alpha-D-glucan [extracellular space] -> 1,4-alpha-D-glucan [periplasm]. 1,4-alpha-D-glucan transport via diffusion (extracellular to periplasm) irreversible (EC 2.4.1.161), encoded by lamB [b4036].
- Cu+ [cytosol] + H+ [extracellular space] -> Cu+ [extracellular space] + H+ [cytosol]. Copper transport out via proton antiport, encoded by cusC [b0572] and cusB [b0574] and cusF [b0573] and cusA [b0575].
- Tetradecenoate (n-C14:1) [extracellular space] -> Tetradecenoate (n-C14:1) [periplasm]. Tetradecenoate transport via facilitated irreversible diffusion (extracellular to periplasm), encoded by fadL [b2344].
- Hexadecenoate (n-C16:1) [extracellular space] -> Hexadecenoate (n-C16:1) [periplasm]. Hexadecenoate transport via facilitated irreversible diffusion (extracellular to periplasm), encoded by fadL [b2344].
- Maltohexaose [extracellular space] -> Maltohexaose [periplasm]. Maltohexaose transport via diffusion (extracellular to periplasm) irreversible, encoded by lamB [b4036].
- Ferric 2,3-dihydroxybenzoylserine [extracellular space] + H+ [periplasm] -> Ferric 2,3-dihydroxybenzoylserine [periplasm] + H+ [cytosol]. Ferric 2,3-dihydroxybenzoylserine transport via ton system (extracellular), encoded by (tonB [b1252] and exbD [b3005] and exbB [b3006] and fiu [b0805]) or (tonB [b1252] and exbD [b3005] and exbB [b3006] and cirA [b2155]).
- Generic ferrioxamine-Fe-III [extracellular space] + H+ [periplasm] -> Generic ferrioxamine-Fe-III [periplasm] + H+ [cytosol]. Ferroxamine transport via ton system (extracellular), encoded by fhuA [b0150] and tonB [b1252] and exbD [b3005] and exbB [b3006].
- Myo-Inositol hexakisphosphate [extracellular space] -> Myo-Inositol hexakisphosphate [periplasm]. Myo-inositol phosphate transport via diffusion (extracellular to periplasm), no gene assigned.
- Chloramphenicol [periplasm] + H+ [periplasm] -> Chloramphenicol [extracellular space] + H+ [cytosol]. Chloramphenicol transport via TolC system, encoded by (acrA [b0463] and tolC [b3035] and acrD [b2470]) or (acrA [b0463] and tolC [b3035] and acrB [b0462]).
- Fusidic acid [periplasm] + H+ [periplasm] -> Fusidic acid [extracellular space] + H+ [cytosol]. Fusidic acid transport via TolC system, encoded by (acrA [b0463] and tolC [b3035] and acrB [b0462]) or (acrA [b0463] and tolC [b3035] and acrD [b2470]).
- H+ [periplasm] + Minocycline [periplasm] -> H+ [cytosol] + Minocycline [extracellular space]. Minocycline transport via TolC system, encoded by (acrA [b0463] and tolC [b3035] and acrD [b2470]) or (acrA [b0463] and tolC [b3035] and acrB [b0462]).
- Doxorubicin [periplasm] + H+ [periplasm] -> Doxorubicin [extracellular space] + H+ [cytosol]. Doxorubicin transport via TolC system, encoded by (acrA [b0463] and tolC [b3035] and acrB [b0462]) or (acrA [b0463] and tolC [b3035] and acrD [b2470]).
- H+ [periplasm] + Tetracycline [periplasm] -> H+ [cytosol] + Tetracycline [extracellular space]. Tetracycline transport via TolC system, encoded by (acrA [b0463] and tolC [b3035] and acrD [b2470]) or (acrA [b0463] and tolC [b3035] and acrB [b0462]).
- FAD [periplasm] -> FAD [extracellular space]. FAD transport, outer membrane, encoded by phoE [b0241] or ompC [b2215] or ompN [b1377] or ompF [b0929].
- Cob(I)alamin [extracellular space] + H+ [periplasm] -> Cob(I)alamin [periplasm] + H+ [cytosol]. Cob(1)alamin transport via ton system (extermal), encoded by tonB [b1252] and exbD [b3005] and exbB [b3006] and btuB [b3966].
- Cobinamide [extracellular space] + H+ [periplasm] -> Cobinamide [periplasm] + H+ [cytosol]. Cobinamide transport via ton system (extermal), encoded by tonB [b1252] and exbD [b3005] and exbB [b3006] and btuB [b3966].
- Adenosylcobalamin [extracellular space] + H+ [periplasm] -> Adenosylcobalamin [periplasm] + H+ [cytosol]. Adenosylcobalimin transport via ton system (extermal), encoded by tonB [b1252] and exbD [b3005] and exbB [b3006] and btuB [b3966].
- FAD [extracellular space] -> FAD [periplasm]. FAD transport, outer membrane, no gene assigned.
- Guanine [extracellular space] -> Guanine [periplasm]. Guanine transport via diffusion (extracellular to periplasm), encoded by tsx [b0411].
- Guanine [periplasm] -> Guanine [extracellular space]. Guanine transport via diffusion (extracellular to periplasm), no gene assigned.
- Inosine [extracellular space] -> Inosine [periplasm]. Inosine transport via diffusion (extracellular to periplasm), encoded by tsx [b0411].
- Inosine [periplasm] -> Inosine [extracellular space]. Inosine transport via diffusion (extracellular to periplasm), no gene assigned.
- Deoxyuridine [extracellular space] -> Deoxyuridine [periplasm]. Deoxyuridine transport via diffusion (extracellular to periplasm), encoded by tsx [b0411].
- Deoxyuridine [periplasm] -> Deoxyuridine [extracellular space]. Deoxyuridine transport via diffusion (extracellular to periplasm), no gene assigned.
- Uridine [extracellular space] -> Uridine [periplasm]. Uridine transport via diffusion (extracellular to periplasm), encoded by tsx [b0411].
- Uridine [periplasm] -> Uridine [extracellular space]. Uridine transport via diffusion (extracellular to periplasm), no gene assigned.
- Adenosine [extracellular space] -> Adenosine [periplasm]. Adenosine transport via diffusion (extracellular to periplasm), encoded by tsx [b0411].
- Adenosine [periplasm] -> Adenosine [extracellular space]. Adenosine transport via diffusion (extracellular to periplasm), no gene assigned.
- Deoxyadenosine [extracellular space] -> Deoxyadenosine [periplasm]. Deoxyadenosine transport via diffusion (extracellular to periplasm), encoded by tsx [b0411].
- Deoxyadenosine [periplasm] -> Deoxyadenosine [extracellular space]. Deoxyadenosine transport via diffusion (extracellular to periplasm), no gene assigned.
- Deoxycytidine [extracellular space] -> Deoxycytidine [periplasm]. Deoxycytidine transport via diffusion (extracellular to periplasm), encoded by tsx [b0411].
- Deoxycytidine [periplasm] -> Deoxycytidine [extracellular space]. Deoxycytidine transport via diffusion (extracellular to periplasm), no gene assigned.
- N-Acetylneuraminate [extracellular space] -> N-Acetylneuraminate [periplasm]. N-acetylneuraminate transport via diffusion (extracellular to periplasm), encoded by nanC [b4311] or ompF [b0929] or ompC [b2215].
- N-Acetylneuraminate [periplasm] -> N-Acetylneuraminate [extracellular space]. N-acetylneuraminate transport via diffusion (extracellular to periplasm), no gene assigned.
- Rifampin [extracellular space] -> Rifampin [periplasm]. Rifampin transport via diffusion (extracellular to periplasm), spontaneous (no gene).
- H+ [periplasm] + Rifampin [periplasm] -> H+ [cytosol] + Rifampin [extracellular space]. Rifampin transport via TolC system, encoded by (acrA [b0463] and tolC [b3035] and acrB [b0462]) or (acrA [b0463] and tolC [b3035] and acrD [b2470]).
- Rifampin [periplasm] -> Rifampin [extracellular space]. Rifampin transport via diffusion (extracellular to periplasm), no gene assigned.
- H+ [periplasm] + Novobiocin [periplasm] -> H+ [cytosol] + Novobiocin [extracellular space]. Novobiocin transport via TolC system, encoded by (acrA [b0463] and tolC [b3035] and acrD [b2470]) or (acrA [b0463] and tolC [b3035] and acrB [b0462]).
- Novobiocin [extracellular space] -> Novobiocin [periplasm]. Novobiocin transport via diffusion (extracellular to periplasm), spontaneous (no gene).
- Novobiocin [periplasm] -> Novobiocin [extracellular space]. Novobiocin transport via diffusion (extracellular to periplasm), no gene assigned.
- Methane [extracellular space] -> Methane [periplasm]. Methane Transport(extracellular via diffusion), no gene assigned.
- Methane [periplasm] -> Methane [extracellular space]. Methane Transport(extracellular via diffusion), no gene assigned.
- 2,3-Dihydroxypropane-1-sulfonate [extracellular space] -> 2,3-Dihydroxypropane-1-sulfonate [periplasm]. 2,3-dihydroxypropane 1-sulfonate transport via diffusion, encoded by ompL [b3875].
- 2,3-Dihydroxypropane-1-sulfonate [periplasm] -> 2,3-Dihydroxypropane-1-sulfonate [extracellular space]. 2,3-dihydroxypropane 1-sulfonate transport via diffusion, no gene assigned.
- FMN [periplasm] -> FMN [extracellular space]. FMN transport, outer membrane, encoded by ompF [b0929] or phoE [b0241] or ompC [b2215] or ompN [b1377].
- FMN [extracellular space] -> FMN [periplasm]. FMN transport, outer membrane, no gene assigned.
- 2 Deoxy D glucose [extracellular space] -> 2 Deoxy D glucose [periplasm]. 2-Deoxy-D-glucose transport via diffusion (extracellular), encoded by ompN [b1377] or phoE [b0241] or ompC [b2215] or ompF [b0929].
- 2 Deoxy D glucose [periplasm] -> 2 Deoxy D glucose [extracellular space]. 2-Deoxy-D-glucose transport via diffusion (extracellular), no gene assigned.
- Sulphoquinovose [extracellular space] -> Sulphoquinovose [periplasm]. Sulphoquinovose transport via diffusion, encoded by ompL [b3875].
- Sulphoquinovose [periplasm] -> Sulphoquinovose [extracellular space]. Sulphoquinovose transport via diffusion, no gene assigned.
- 1-O-methyl-Beta-D-glucuronate [extracellular space] -> 1-O-methyl-Beta-D-glucuronate [periplasm]. 1-O-methyl-Beta-D-glucuronate via diffusion (extracellular), encoded by ompN [b1377] or phoE [b0241] or ompC [b2215] or ompF [b0929].
- 1-O-methyl-Beta-D-glucuronate [periplasm] -> 1-O-methyl-Beta-D-glucuronate [extracellular space]. 1-O-methyl-Beta-D-glucuronate via diffusion (extracellular), no gene assigned.
- (2R,4S)-2-methyl-2,3,3,4-tetrahydroxytetrahydrofuran [extracellular space] -> (2R,4S)-2-methyl-2,3,3,4-tetrahydroxytetrahydrofuran [periplasm]. Ai2 transport, outer membrane, encoded by ompC [b2215] or ompF [b0929] or phoE [b0241] or ompN [b1377].
- (2R,4S)-2-methyl-2,3,3,4-tetrahydroxytetrahydrofuran [periplasm] -> (2R,4S)-2-methyl-2,3,3,4-tetrahydroxytetrahydrofuran [extracellular space]. Ai2 transport, outer membrane, no gene assigned.
- Cesium ion [extracellular space] -> Cesium ion [periplasm]. Cesium transport via diffusion, encoded by ompF [b0929] or ompC [b2215] or phoE [b0241] or ompN [b1377].
- Cesium ion [periplasm] -> Cesium ion [extracellular space]. Cesium transport via diffusion, no gene assigned.
- Methylphosphonic acid [extracellular space] -> Methylphosphonic acid [periplasm]. Methylphosphonic acid transport via diffusion (extracellular to periplasm), encoded by ompF [b0929] or phoE [b0241] or ompC [b2215] or ompN [b1377].
- Methylphosphonic acid [periplasm] -> Methylphosphonic acid [extracellular space]. Methylphosphonic acid transport via diffusion (extracellular to periplasm), no gene assigned.
- 4-aminobenzoyl-glutamate [extracellular space] -> 4-aminobenzoyl-glutamate [periplasm]. P-aminobenzoyl glutamate transport via diffusion (extracellular to periplasm), encoded by phoE [b0241] or ompN [b1377] or ompC [b2215] or ompF [b0929].
- 4-aminobenzoyl-glutamate [periplasm] -> 4-aminobenzoyl-glutamate [extracellular space]. P-aminobenzoyl glutamate transport via diffusion (extracellular to periplasm), no gene assigned.

Genes: tsx, fhuE, tonB, exbD, exbB, lamB, fecA, fepA, fadL, fhuA, nanC, ompF, ompC, cusC, cusB, cusF, cusA, fiu, cirA, acrA, tolC, acrD, acrB, ompL, phoE, ompN, btuB